Path2Models BMID000000142585: Fructose and mannose metabolism
Organism: Mycobacterium tuberculosis CTRI-2
13 reactions and 13 genes.
The model assigns no subsystems; reactions are grouped by the KEGG pathway of their KEGG reaction, so a group may be only a fragment of its pathway. Arrows are two-way because the pipeline did not curate directions.

1. D-fructose-1,6-bisphosphate D-glyceraldehyde-3-phosphate-lyase (glycerone-phosphate-forming) (MNXR2184_i), EC 4.1.2.13
   D-fructofuranose 1,6-bisphosphate(4-) <-> D-glyceraldehyde 3-phosphate + glycerone phosphate  (intracellular)
   Genes: MTCTRI2_0370

2. D-glyceraldehyde-3-phosphate aldose-ketose-isomerase (MNXR5115_i), EC 5.3.1.1
   glycerone phosphate <-> D-glyceraldehyde 3-phosphate  (intracellular)
   Genes: MTCTRI2_1475

3. D-Fructose 1-phosphate D-glyceraldehyde-3-phosphate-lyase (MNXR2185_i), EC 4.1.2.13
   D-glyceraldehyde + glycerone phosphate <-> D-fructofuranose 1-phosphate(2-)  (intracellular)
   Genes: MTCTRI2_0370

4. L-Fuculose-1-phosphate lactaldehyde-lyase (MNXR2194_i), EC 4.1.2.17
   (S)-lactaldehyde + glycerone phosphate <-> L-fuculose 1-phosphate(2-)  (intracellular)
   Genes: MTCTRI2_0743

5. ATP:D-fructose-6-phosphate 1-phosphotransferase (MNXR39694_i), EC 2.7.1.11
   H(+) + D-fructofuranose 1,6-bisphosphate(4-) + ADP <-> ATP + beta-D-fructofuranose 6-phosphate(2-)  (intracellular)
   Genes: MTCTRI2_2067 or MTCTRI2_3072 or MTCTRI2_1129

6. D-Fructose-1,6-bisphosphate 1-phosphohydrolase (MNXR39683_i), EC 3.1.3.11
   H2O + D-fructofuranose 1,6-bisphosphate(4-) <-> beta-D-fructofuranose 6-phosphate(2-) + phosphate  (intracellular)
   Genes: MTCTRI2_1129 or MTCTRI2_2067 or MTCTRI2_3072

7. D-mannose-6-phosphate aldose-ketose-isomerase (MNXR35641_i), EC 5.3.1.8
   beta-D-fructofuranose 6-phosphate(2-) <-> D-mannopyranose 6-phosphate(2-)  (intracellular)
   Genes: MTCTRI2_3322

8. D-mannose 6-phosphate 1,6-phosphomutase (MNXR4351_i), EC 5.4.2.8
   alpha-D-mannose 1-phosphate(2-) <-> D-mannopyranose 6-phosphate(2-)  (intracellular)
   Genes: MTCTRI2_3324 or MTCTRI2_3375

9. diphosphate:D-fructose-6-phosphate 1-phosphotransferase (MNXR39690_i), EC 2.7.1.90
   H(+) + D-fructofuranose 1,6-bisphosphate(4-) + phosphate <-> diphosphate(3-) + beta-D-fructofuranose 6-phosphate(2-)  (intracellular)
   Genes: MTCTRI2_1129 or MTCTRI2_2067 or MTCTRI2_3072

10. GTP:alpha-D-mannose-1-phosphate guanylyltransferase (MNXR3412_i), EC 2.7.7.13
   H(+) + GTP + alpha-D-mannose 1-phosphate(2-) <-> diphosphate(3-) + GDP-alpha-D-mannose  (intracellular)
   Genes: MTCTRI2_3331

11. GDP-mannose 4,6-hydro-lyase (GDP-4-dehydro-6-deoxy-D-mannose-forming) (MNXR2783_i), EC 4.2.1.47
   H2O + GDP-4-dehydro-6-deoxy-alpha-D-mannose(2-) <-> GDP-alpha-D-mannose  (intracellular)
   Genes: MTCTRI2_0115 or MTCTRI2_1554

12. GDP:D-mannose-1-phosphate guanylyltransferase (MNXR55693_i), EC 2.7.7.22
   H(+) + GDP-alpha-D-mannose + phosphate <-> H(+) + GDP(2-) + alpha-D-mannose 1-phosphate(2-)  (intracellular)
   Genes: MTCTRI2_3331

13. GDP-L-fucose:NADP+ 4-oxidoreductase (3,5-epimerizing) (MNXR2597_i), EC 1.1.1.271
   H(+) + GDP-4-dehydro-6-deoxy-alpha-D-mannose(2-) + NADPH <-> GDP-beta-L-fucose(2-) + NADP(+)  (intracellular)
   Genes: MTCTRI2_1555